A KEGG organism pathway
Organism: Sphingomonas sp. gentR
Projected from a reference pathway through KEGG orthologs, so not all of it need apply to this organism.
Only part of this genome's gene assignments is listed here.

Reactions
N-Acetyl-L-glutamate => N-Acetyl-L-glutamate 5-phosphate. ATP + N-Acetyl-L-glutamate <=> ADP + N-Acetyl-L-glutamate 5-phosphate (R02649, EC 2.7.2.8). Catalysed by acetylglutamate kinase: argB (V3I01_17450).
N-Acetyl-L-citrulline => L-Citrulline. N-Acetyl-L-citrulline + H2O <=> Acetate + L-Citrulline (R09107, EC 3.5.1.16). Catalysed by acetylornithine deacetylase: argE (V3I01_02660).
L-Glutamine => Carbamoyl phosphate. 2 ATP + L-Glutamine + HCO3- + H2O <=> 2 ADP + Orthophosphate + L-Glutamate + Carbamoyl phosphate (R00575, EC 6.3.5.5). Catalysed by carbamoyl-phosphate synthase large subunit: carB (V3I01_10875).
N-Acetylornithine => L-Ornithine. N-Acetylornithine + H2O <=> Acetate + L-Ornithine (R00669, EC 3.5.1.16). Catalysed by acetylornithine deacetylase: argE.
L-Glutamine => Ammonia. L-Glutamine + H2O <=> L-Glutamate + Ammonia (R00256, EC 6.3.5.5). Catalysed by carbamoyl-phosphate synthase large subunit: carB.

The pathway described above: Arginine biosynthesis - Sphingomonas sp. gentR
KEGG pathway spge00220
Class: Metabolism > Amino acid metabolism
